Sphingolipid metabolism in Escherichia coli MS 198 1
Subsystem of AGORA2 Escherichia coli MS 198 1, a genome-scale metabolic model of Escherichia coli MS 198 1, version 2.01. It holds 13 reactions and 7 genes.

reaction | equation | compartment | EC | gene rule | PMID
N-Acetyl-D-galactosaminyl-(N-acetylneuraminyl)-D-galactosyl-D-glucosylceramide Hydrolase | N-Acetyl-D-galactosaminyl-1,4-beta-N-acetylneuraminyl-2,3-alpha-D- galactosyl-1,4-beta-D-glucosylceramide + H2O ⇌ N-acetylneuraminate + GA2 | cytosol | - | WP_000871518.1 | -
(N-Acetylneuraminyl)-D-galactosyl-D-glucosylceramide hydrolase | beta-D-Galactosyl-1,4-beta-D-glucosylceramide + N-acetylneuraminate ⇌ alpha-N-acetylneuraminosyl-(2->3)-beta-D-galactosyl-(1->4)-beta-D-glucosylceramide(1-) + H2O | cytosol | - | WP_000871518.1 | -
beta-D-Galactosyl-1,4-beta-D-glucosylceramide galactohydrolase | beta-D-Galactosyl-1,4-beta-D-glucosylceramide + H2O ⇌ D-Galactose + D-glucosyl-N-acylsphingosine | cytosol | - | HMPREF9552_RS05560 | -
beta-D-Galactosyl-1,4-beta-D-glucosylceramide galactohydrolase | beta-D-Galactosyl-1,4-beta-D-glucosylceramide + H2O ⇌ beta D-Galactose + D-glucosyl-N-acylsphingosine | cytosol | - | HMPREF9552_RS05560 | -
Phosphatidate Phosphatase | ceramide 1-phosphate(2-) + H2O → N-acylsphingosine + phosphate | cytosol | 3.1.3.4 | WP_001309561.1 | -
Sphingomyelin Synthase (Homo Sapiens) | N-acylsphingosine + Phosphatidylcholine → diglyceride + sphingomyelin betaine | cytosol | - | WP_000461642.1 | -
Sphingomyelin Phosphodiesterase | H2O + sphingomyelin betaine → choline phosphate(1-) + N-acylsphingosine + H+ | cytosol | 3.1.4.12 | HMPREF9552_RS09790 | -
S-Adenosyl-L-Methionine:Phosphodimethylethanolamine N-Methyltransferase | Phosphodimethylethanolamine + S-Adenosyl-L-methionine ⇌ S-Adenosyl-L-homocysteine + choline phosphate(1-) | cytosol | 2.1.1.103 | WP_000139074.1 | -
S-Adenosyl-L-Methionine:Methylethanolamine Phosphate N-Methyltransferase | N-methylethanolaminium phosphate(1-) + S-Adenosyl-L-methionine ⇌ Phosphodimethylethanolamine + S-Adenosyl-L-homocysteine + 2 H+ | cytosol | 2.1.1.103 | WP_000139074.1 | -
Phosphatidate Phosphatase | H2O + sphingosine 1-phosphate(1-) → phosphate + sphingosine(1+) | cytosol | 3.1.3.4 | WP_001309561.1 | -
Sialidase, Cytosol (Neu2) | N-acetylneuraminosyl-D-galactosyl-N-acetyl-D-galactosaminyl-(N-acetylneuraminosyl)-D-galactosyl-D-glucosylceramide dianion + H2O → N-acetylneuraminate + ganglioside GM1 | cytosol | - | WP_000871518.1 | -
Serine C-Palmitoyltransferase | H+ + Palmitoyl-CoA (n-C16:0CoA) + L-serine → (2S)-1-hydroxy-3-oxooctadecan-2-aminium + CO2 + CoA | cytosol | 2.3.1.50 | WP_000184828.1 | -
3-Sn-Phosphatidate Phosphohydrolase Sphingolipid Metabolism | H2O + (2S,3R)-2-azaniumyl-3-hydroxyoctadecyl phosphate → phosphate + sphinganine(1+) | cytosol | 3.1.3.4 | WP_001309561.1 | -

Genes: WP_000871518.1, HMPREF9552_RS05560, WP_001309561.1, HMPREF9552_RS09790, WP_000184828.1, WP_000461642.1, WP_000139074.1